ROS detoxification in Klebsiella pneumoniae subsp pneumoniae Ecl8
Subsystem of AGORA2 Klebsiella pneumoniae subsp pneumoniae Ecl8, a genome-scale metabolic model of Klebsiella pneumoniae subsp pneumoniae Ecl8, version 2.01. It holds 3 reactions and 6 genes.
Reactions are grouped by the subsystem they have in other AGORA2 strains.

1. Superoxide Dismutase, EC 1.15.1.1
   2 H+ + 2 superoxide => Hydrogen peroxide + O2  (cytoplasm)
   Genes: BN373_RS00845 or BN373_RS11945 or BN373_RS11990

2. hydrogen peroxide reductase (thioredoxin), EC 1.11.1.7
   Hydrogen peroxide + Reduced thioredoxin => 2 H2O + Oxidized thioredoxin  (cytoplasm)
   Genes: BN373_RS00545

3. Hydrogen-Peroxide:Hydrogen-Peroxide Oxidoreductase Ec:1.11.1.6
   2 Hydrogen peroxide => 2 H2O + O2  (cytoplasm)
   Genes: BN373_RS12775 or BN373_RS15360 or BN373_RS15360 or BN373_RS12775

Genes: BN373_RS00845, BN373_RS11945, BN373_RS11990, BN373_RS00545, BN373_RS12775, BN373_RS15360